A KEGG organism pathway
Organism: Bordetella holmesii 44057 (Prokaryotes > Bacteria > Betaproteobacteria > Bordetella)
Genes are placed on KEGG's reference pathway by orthology. The organism may not use every step.
Only part of this genome's gene assignments is listed here.

## Reaction sequence 1
(1) Acetyl-CoA + Oxaloacetate <=> Citrate. Citrate + CoA <=> Acetyl-CoA + H2O + Oxaloacetate (R00351, EC 2.3.3.1, 2.3.3.5). Catalysed by citrate synthase: gltA (D558_2378); 2-methylcitrate synthase: D558_2368.
(2) Citrate => Isocitrate. Citrate <=> cis-Aconitate + H2O (R01325, EC 4.2.1.3). Catalysed by aconitate hydratase 2 / 2-methylisocitrate dehydratase: acnB (D558_0792). Then: Isocitrate <=> cis-Aconitate + H2O (R01900, EC 4.2.1.3). Catalysed by aconitate hydratase 2 / 2-methylisocitrate dehydratase: acnB. Alternatively: Citrate <=> Isocitrate (R01324, EC 4.2.1.3). Catalysed by aconitate hydratase 2 / 2-methylisocitrate dehydratase: acnB.
(3) Isocitrate => 2-Oxoglutarate. Isocitrate + NADP+ <=> Oxalosuccinate + NADPH + H+ (R01899, EC 1.1.1.42). Catalysed by isocitrate dehydrogenase: icd (D558_0215), D558_3527. Then: Oxalosuccinate <=> 2-Oxoglutarate + CO2 (R00268, EC 1.1.1.42). Catalysed by isocitrate dehydrogenase: icd, D558_3527. Alternatively: Isocitrate + NADP+ <=> 2-Oxoglutarate + CO2 + NADPH + H+ (R00267, EC 1.1.1.42). Catalysed by isocitrate dehydrogenase: icd, D558_3527.
(4) 2-Oxoglutarate + Enzyme N6-(lipoyl)lysine => [Dihydrolipoyllysine-residue succinyltransferase] S-succinyldihydrolipoyllysine. 2-Oxoglutarate + Thiamin diphosphate <=> 3-Carboxy-1-hydroxypropyl-ThPP + CO2 (R00621, EC 1.2.4.2). Catalysed by 2-oxoglutarate dehydrogenase E1 component: sucA (D558_2396). Then: 3-Carboxy-1-hydroxypropyl-ThPP + Enzyme N6-(lipoyl)lysine <=> [Dihydrolipoyllysine-residue succinyltransferase] S-succinyldihydrolipoyllysine + Thiamin diphosphate (R03316, EC 1.2.4.2). Catalysed by 2-oxoglutarate dehydrogenase E1 component: sucA. Alternatively: 2-Oxoglutarate + Enzyme N6-(lipoyl)lysine <=> [Dihydrolipoyllysine-residue succinyltransferase] S-succinyldihydrolipoyllysine + CO2 (R01700, EC 1.2.4.2). Catalysed by 2-oxoglutarate dehydrogenase E1 component: sucA.
(5) [Dihydrolipoyllysine-residue succinyltransferase] S-succinyldihydrolipoyllysine => Succinyl-CoA + Enzyme N6-(dihydrolipoyl)lysine. Succinyl-CoA + Enzyme N6-(dihydrolipoyl)lysine <=> CoA + [Dihydrolipoyllysine-residue succinyltransferase] S-succinyldihydrolipoyllysine (R02570, EC 2.3.1.61). Catalysed by 2-oxoglutarate dehydrogenase E2 component (dihydrolipoamide succinyltransferase): sucB (D558_2398).
(6) Enzyme N6-(dihydrolipoyl)lysine => Enzyme N6-(lipoyl)lysine. Enzyme N6-(dihydrolipoyl)lysine + NAD+ <=> Enzyme N6-(lipoyl)lysine + NADH + H+ (R07618, EC 1.8.1.4). Catalysed by dihydrolipoyl dehydrogenase: D558_2399, D558_3305, D558_3667.
(7) Succinyl-CoA <=> Succinate. ATP + Succinate + CoA <=> ADP + Orthophosphate + Succinyl-CoA (R00405, EC 6.2.1.5). Catalysed by succinyl-CoA synthetase alpha subunit: sucD (D558_3148); succinyl-CoA synthetase beta subunit: sucC (D558_3147). Alternatively: Succinyl-CoA + Acetate <=> Acetyl-CoA + Succinate (R10343, EC 2.8.3.18). Catalysed by succinyl-CoA:acetate CoA-transferase: D558_0784.
(8) Succinate <=> Fumarate. Quinone + Succinate <=> Hydroquinone + Fumarate (R02164, EC 1.3.5.1). Catalysed by succinate dehydrogenase flavoprotein subunit: sdhA (D558_2374); succinate dehydrogenase iron-sulfur subunit: D558_2375; succinate dehydrogenase cytochrome b subunit: sdhC (D558_2372); succinate dehydrogenase membrane anchor subunit: sdhD (D558_2373).
(9) Fumarate <=> (S)-Malate. (S)-Malate <=> Fumarate + H2O (R01082, EC 4.2.1.2). Catalysed by fumarate hydratase, class I: D558_1007; fumarate hydratase, class II: fumC (D558_0989).
(10) (S)-Malate <=> Oxaloacetate. (S)-Malate + NAD+ <=> Oxaloacetate + NADH + H+ (R00342, EC 1.1.1.37). Catalysed by malate dehydrogenase: mdh (D558_2370).

## Reaction sequence 2
(1) Oxaloacetate + Propanoyl-CoA <=> 2-Methylcitrate. 2-Methylcitrate + CoA <=> Propanoyl-CoA + Oxaloacetate + H2O (R00931, EC 2.3.3.5). Catalysed by 2-methylcitrate synthase: D558_2368.
(2) 2-Methylcitrate => 2-Methyl-trans-aconitate. 2-Methylcitrate <=> 2-Methyl-trans-aconitate + H2O (R11263, EC 4.2.1.117). Catalysed by 2-methylcitrate dehydratase (2-methyl-trans-aconitate forming): acnD (D558_0247).
(3) 2-Methyl-trans-aconitate <=> (Z)-But-2-ene-1,2,3-tricarboxylate (R11264, EC 5.3.3.-). Catalysed by 2-methylaconitate isomerase: D558_0248.
  Alternative to steps 2-3: 2-Methylcitrate => (Z)-But-2-ene-1,2,3-tricarboxylate. 2-Methylcitrate <=> (Z)-But-2-ene-1,2,3-tricarboxylate + H2O (R04424, EC 4.2.1.79). Catalysed by 2-methylcitrate dehydratase: D558_2365.
(4) (Z)-But-2-ene-1,2,3-tricarboxylate <=> (2S,3R)-3-Hydroxybutane-1,2,3-tricarboxylate. (2S,3R)-3-Hydroxybutane-1,2,3-tricarboxylate <=> (Z)-But-2-ene-1,2,3-tricarboxylate + H2O (R04425, EC 4.2.1.99). Catalysed by aconitate hydratase 2 / 2-methylisocitrate dehydratase: acnB.
(5) (2S,3R)-3-Hydroxybutane-1,2,3-tricarboxylate <=> Succinate. (2S,3R)-3-Hydroxybutane-1,2,3-tricarboxylate <=> Pyruvate + Succinate (R00409, EC 4.1.3.30). Catalysed by isocitrate/methylisocitrate lyase: aceA (D558_2951); methylisocitrate lyase: prpB (D558_2369).
(6) Succinate <=> Fumarate. Reaction R02164 (sdhA, D558_2375, sdhC, sdhD), as in step 8 of reaction sequence 1.
(7) Fumarate <=> (S)-Malate. Reaction R01082 (D558_1007, fumC), as in step 9 of reaction sequence 1.
(8) (S)-Malate <=> Oxaloacetate. Reaction R00342 (mdh), as in step 10 of reaction sequence 1.

## Reaction sequence 3
(1) Glycerone phosphate <=> D-Glyceraldehyde 3-phosphate. D-Glyceraldehyde 3-phosphate <=> Glycerone phosphate (R01015, EC 5.3.1.1). Catalysed by triosephosphate isomerase (TIM): tpiA (D558_0159).
(2) D-Glyceraldehyde 3-phosphate <=> 3-Phospho-D-glyceroyl phosphate. D-Glyceraldehyde 3-phosphate + Orthophosphate + NAD+ <=> 3-Phospho-D-glyceroyl phosphate + NADH + H+ (R01061, EC 1.2.1.12). Catalysed by glyceraldehyde 3-phosphate dehydrogenase (phosphorylating): gap (D558_3018).
(3) 3-Phospho-D-glyceroyl phosphate <=> 3-Phospho-D-glycerate. ATP + 3-Phospho-D-glycerate <=> ADP + 3-Phospho-D-glyceroyl phosphate (R01512, EC 2.7.2.3). Catalysed by phosphoglycerate kinase: D558_3019.
(4) 3-Phospho-D-glycerate <=> 2-Phospho-D-glycerate. 2-Phospho-D-glycerate <=> 3-Phospho-D-glycerate (R01518, EC 5.4.2.11). Catalysed by 2,3-bisphosphoglycerate-dependent phosphoglycerate mutase: gpmA (D558_1135); 2,3-bisphosphoglycerate-dependent phosphoglycerate mutase: D558_3094.
(5) 2-Phospho-D-glycerate <=> Phosphoenolpyruvate. 2-Phospho-D-glycerate <=> Phosphoenolpyruvate + H2O (R00658, EC 4.2.1.11). Catalysed by enolase 1/2/3: D558_2351.
(6) Phosphoenolpyruvate => Pyruvate. ATP + Pyruvate <=> ADP + Phosphoenolpyruvate (R00200, EC 2.7.1.40). Catalysed by pyruvate kinase: pyk (D558_1029).

## Reaction sequence 4
(1) D-Fructose 6-phosphate + D-Glyceraldehyde 3-phosphate <=> D-Erythrose 4-phosphate + D-Xylulose 5-phosphate (R01067, EC 2.2.1.1). Catalysed by transketolase: tkt (D558_3017).
(2) D-Erythrose 4-phosphate + D-Fructose 6-phosphate <=> Sedoheptulose 7-phosphate + D-Glyceraldehyde 3-phosphate. Sedoheptulose 7-phosphate + D-Glyceraldehyde 3-phosphate <=> D-Erythrose 4-phosphate + D-Fructose 6-phosphate (R08575, EC 2.2.1.2). Catalysed by transaldolase: tal (D558_3088).
(3) Sedoheptulose 7-phosphate + D-Glyceraldehyde 3-phosphate <=> D-Ribose 5-phosphate + D-Xylulose 5-phosphate (R01641, EC 2.2.1.1). Catalysed by transketolase: tkt.
(4) D-Xylulose 5-phosphate <=> D-Ribulose 5-phosphate. D-Ribulose 5-phosphate <=> D-Xylulose 5-phosphate (R01529, EC 5.1.3.1). Catalysed by ribulose-phosphate 3-epimerase: rpe (D558_1721).
(5) D-Ribulose 5-phosphate <=> D-Ribose 5-phosphate. D-Ribose 5-phosphate <=> D-Ribulose 5-phosphate (R01056, EC 5.3.1.6). Catalysed by ribose 5-phosphate isomerase A: rpiA (D558_2541).

## Reaction sequence 5
(1) Acetyl-CoA + Oxaloacetate <=> Citrate. Reaction R00351 (gltA, D558_2368), as in step 1 of reaction sequence 1.
(2) Citrate => cis-Aconitate. Reaction R01325 (acnB), as in step 2 of reaction sequence 1.
(3) cis-Aconitate => Isocitrate. Reaction R01900 (acnB), as in step 2 of reaction sequence 1.
(4) Isocitrate => Glyoxylate. Isocitrate <=> Succinate + Glyoxylate (R00479, EC 4.1.3.1). Catalysed by isocitrate/methylisocitrate lyase: aceA.
(5) Acetyl-CoA + Glyoxylate <=> (S)-Malate. (S)-Malate + CoA <=> Acetyl-CoA + H2O + Glyoxylate (R00472, EC 2.3.3.9). Catalysed by malate synthase: glcB (D558_1310).
(6) (S)-Malate <=> Oxaloacetate. Reaction R00342 (mdh), as in step 10 of reaction sequence 1.

## Reaction sequence 6
(1) Glycine + Lipoylprotein <=> [Protein]-S8-aminomethyldihydrolipoyllysine + CO2 (R03425, EC 1.4.4.2). Catalysed by glycine cleavage system P protein (glycine dehydrogenase): gcvP (D558_0497).
(2) [Protein]-S8-aminomethyldihydrolipoyllysine + Tetrahydrofolate <=> Dihydrolipoylprotein + 5,10-Methylenetetrahydrofolate + Ammonia (R04125, EC 2.1.2.10). Catalysed by glycine cleavage system T protein (aminomethyltransferase): gcvT (D558_0499).
(3) Dihydrolipoylprotein => Lipoylprotein. Dihydrolipoylprotein + NAD+ <=> Lipoylprotein + NADH + H+ (R03815, EC 1.8.1.4). Catalysed by dihydrolipoyl dehydrogenase: D558_2399, D558_3305, D558_3667.
(4) From the substrate of step 2: Glycine + Tetrahydrofolate => Ammonia + 5,10-Methylenetetrahydrofolate. Glycine + Tetrahydrofolate + NAD+ <=> 5,10-Methylenetetrahydrofolate + Ammonia + CO2 + NADH + H+ (R01221, EC 1.4.1.27). Catalysed by glycine cleavage system P protein (glycine dehydrogenase): gcvP; dihydrolipoyl dehydrogenase: D558_2399, D558_3305, D558_3667; glycine cleavage system T protein (aminomethyltransferase): gcvT; glycine cleavage system H protein: gcvH (D558_0498).

## Reaction sequence 7
(1) 3-Phospho-D-glycerate => 3-Phosphonooxypyruvate. 3-Phospho-D-glycerate + NAD+ <=> 3-Phosphonooxypyruvate + NADH + H+ (R01513, EC 1.1.1.95). Catalysed by D-3-phosphoglycerate dehydrogenase / 2-oxoglutarate reductase: D558_1847.
(2) 3-Phosphonooxypyruvate => O-Phospho-L-serine. O-Phospho-L-serine + 2-Oxoglutarate <=> 3-Phosphonooxypyruvate + L-Glutamate (R04173, EC 2.6.1.52). Catalysed by phosphoserine aminotransferase: serC (D558_2460).
(3) O-Phospho-L-serine => L-Serine. O-Phospho-L-serine + H2O <=> L-Serine + Orthophosphate (R00582, EC 3.1.3.3). Catalysed by phosphoserine phosphatase: D558_0597, D558_2215.

## Reaction sequence 8
(1) Acetyl-CoA <=> Acetyl phosphate. Acetyl-CoA + Orthophosphate <=> CoA + Acetyl phosphate (R00230, EC 2.3.1.8). Catalysed by phosphate acetyltransferase: D558_3024.
(2) Acetyl phosphate <=> Acetate. ATP + Acetate <=> ADP + Acetyl phosphate (R00315, EC 2.7.2.1). Catalysed by acetate kinase: ackA (D558_3023).

## Reaction sequence 9 (genes listed for only part of it)
(1) CO2 + D-Ribulose 1,5-bisphosphate => 3-Phospho-D-glycerate. Reaction R00024.
(2) 3-Phospho-D-glycerate <=> 3-Phospho-D-glyceroyl phosphate. Reaction R01512 (D558_3019), as in step 3 of reaction sequence 3.
(3) 3-Phospho-D-glyceroyl phosphate <=> D-Glyceraldehyde 3-phosphate. Reaction R01061 (gap), as in step 2 of reaction sequence 3.
(4) D-Glyceraldehyde 3-phosphate <=> Glycerone phosphate. Reaction R01015 (tpiA), as in step 1 of reaction sequence 3.
(5) D-Glyceraldehyde 3-phosphate + Glycerone phosphate <=> D-Fructose 1,6-bisphosphate. D-Fructose 1,6-bisphosphate <=> Glycerone phosphate + D-Glyceraldehyde 3-phosphate (R01068, EC 4.1.2.13). Catalysed by fructose-bisphosphate aldolase, class II: fba (D558_3049).
(6) D-Fructose 1,6-bisphosphate => D-Fructose 6-phosphate. D-Fructose 1,6-bisphosphate + H2O <=> D-Fructose 6-phosphate + Orthophosphate (R00762, EC 3.1.3.11). Catalysed by fructose-1,6-bisphosphatase I: D558_2595.
(7) D-Fructose 6-phosphate + D-Glyceraldehyde 3-phosphate <=> D-Erythrose 4-phosphate + D-Xylulose 5-phosphate. Reaction R01067 (tkt), as in step 1 of reaction sequence 4.
(8) D-Erythrose 4-phosphate + Glycerone phosphate => Sedoheptulose 1,7-bisphosphate. Sedoheptulose 1,7-bisphosphate <=> Glycerone phosphate + D-Erythrose 4-phosphate (R01829, EC 4.1.2.13). Catalysed by fructose-bisphosphate aldolase, class II: fba.
(9) From the product of step 7: D-Erythrose 4-phosphate + D-Fructose 6-phosphate <=> Sedoheptulose 7-phosphate + D-Glyceraldehyde 3-phosphate. Reaction R08575 (tal), as in step 2 of reaction sequence 4.
(10) From the product of step 8: Sedoheptulose 1,7-bisphosphate => Sedoheptulose 7-phosphate. Reaction R01845.
(11) Sedoheptulose 7-phosphate + D-Glyceraldehyde 3-phosphate <=> D-Ribose 5-phosphate + D-Xylulose 5-phosphate. Reaction R01641 (tkt), as in step 3 of reaction sequence 4.
(12) D-Ribose 5-phosphate <=> D-Ribulose 5-phosphate. Reaction R01056 (rpiA), as in step 5 of reaction sequence 4.
(13) From the product of step 11: D-Xylulose 5-phosphate <=> D-Ribulose 5-phosphate. Reaction R01529 (rpe), as in step 4 of reaction sequence 4.
(14) D-Ribulose 5-phosphate => D-Ribulose 1,5-bisphosphate. Reaction R01523.

## Reaction sequence 10 (genes listed for only part of it)
(1) Phosphoenolpyruvate => Oxaloacetate. Orthophosphate + Oxaloacetate <=> H2O + Phosphoenolpyruvate + CO2 (R00345, EC 4.1.1.31). Catalysed by phosphoenolpyruvate carboxylase: D558_1066.
(2) Oxaloacetate <=> (S)-Malate. Reaction R00343.
(3) (S)-Malate <=> Pyruvate + CO2. (S)-Malate + NADP+ <=> Pyruvate + CO2 + NADPH + H+ (R00216, EC 1.1.1.40). Catalysed by malate dehydrogenase (oxaloacetate-decarboxylating)(NADP+): D558_2392.
(4) Pyruvate => Phosphoenolpyruvate. Reaction R00206.

## Further reactions
  Acetyl-CoA => Malonyl-CoA. ATP + Acetyl-CoA + HCO3- <=> ADP + Orthophosphate + Malonyl-CoA (R00742, EC 6.4.1.2). Catalysed by acetyl-CoA carboxylase, biotin carboxylase subunit: accC (D558_1966); acetyl-CoA carboxylase carboxyl transferase subunit alpha: accA (D558_0063); acetyl-CoA carboxylase carboxyl transferase subunit beta: accD (D558_2270); acetyl-CoA carboxylase biotin carboxyl carrier protein: accB (D558_1965).
  3-Hydroxypropionyl-CoA => Propenoyl-CoA. 3-Hydroxypropionyl-CoA <=> Propenoyl-CoA + H2O (R03045, EC 4.2.1.17). Catalysed by 3-hydroxyacyl-CoA dehydrogenase / enoyl-CoA hydratase / 3-hydroxybutyryl-CoA epimerase: D558_2790.
  Crotonoyl-CoA <=> (S)-3-Hydroxybutanoyl-CoA. (S)-3-Hydroxybutanoyl-CoA <=> Crotonoyl-CoA + H2O (R03026, EC 4.2.1.17). Catalysed by 3-hydroxyacyl-CoA dehydrogenase / enoyl-CoA hydratase / 3-hydroxybutyryl-CoA epimerase: D558_2790.
  (S)-3-Hydroxybutanoyl-CoA <=> Acetoacetyl-CoA. (S)-3-Hydroxybutanoyl-CoA + NAD+ <=> Acetoacetyl-CoA + NADH + H+ (R01975, EC 1.1.1.35). Catalysed by 3-hydroxyacyl-CoA dehydrogenase / enoyl-CoA hydratase / 3-hydroxybutyryl-CoA epimerase: D558_2790; 3-hydroxyacyl-CoA dehydrogenase: D558_2788.
  Acetoacetyl-CoA <=> Acetyl-CoA. 2 Acetyl-CoA <=> CoA + Acetoacetyl-CoA (R00238, EC 2.3.1.9). Catalysed by acetyl-CoA C-acetyltransferase: D558_0747, D558_1493, D558_2791.
  Pyruvate => Phosphoenolpyruvate. ATP + Pyruvate + H2O <=> AMP + Phosphoenolpyruvate + Orthophosphate (R00199, EC 2.7.9.2). Catalysed by pyruvate, water dikinase: ppsA (D558_3451).
  alpha-D-Glucose 6-phosphate <=> D-Fructose 6-phosphate (R13199, EC 5.3.1.9). Catalysed by glucose-6-phosphate isomerase: D558_0467.
  Glycine => L-Serine. 5,10-Methylenetetrahydrofolate + Glycine + H2O <=> Tetrahydrofolate + L-Serine (R00945, EC 2.1.2.1). Catalysed by glycine hydroxymethyltransferase: D558_2023.
  Acetate => Acetyl-CoA. ATP + Acetate + CoA <=> AMP + Diphosphate + Acetyl-CoA (R00235, EC 6.2.1.1). Catalysed by acetyl-CoA synthetase: D558_2326.
  10-Formyltetrahydrofolate => 5,10-Methenyltetrahydrofolate. 5,10-Methenyltetrahydrofolate + H2O <=> 10-Formyltetrahydrofolate + H+ (R01655, EC 3.5.4.9). Catalysed by methylenetetrahydrofolate dehydrogenase (NADP+) / methenyltetrahydrofolate cyclohydrolase: D558_3312.
  5,10-Methenyltetrahydrofolate => 5,10-Methylenetetrahydrofolate. 5,10-Methylenetetrahydrofolate + NADP+ <=> 5,10-Methenyltetrahydrofolate + NADPH (R01220, EC 1.5.1.5). Catalysed by methylenetetrahydrofolate dehydrogenase (NADP+) / methenyltetrahydrofolate cyclohydrolase: D558_3312.
  5,10-Methylenetetrahydrofolate => 5-Methyltetrahydrofolate. 5-Methyltetrahydrofolate + NAD+ <=> 5,10-Methylenetetrahydrofolate + NADH + H+ (R07168, EC 1.5.1.54). Catalysed by methylenetetrahydrofolate reductase (NADH): metF (D558_1244).
  3-Oxopropanoate => Acetyl-CoA. 3-Oxopropanoate + CoA + NAD+ <=> Acetyl-CoA + CO2 + NADH + H+ (R00705, EC 1.2.1.18, 1.2.1.27). Catalysed by malonate-semialdehyde dehydrogenase (acetylating) / methylmalonate-semialdehyde dehydrogenase: D558_0486, D558_2317.
  3-Oxopropanoate => Acetyl-CoA. 3-Oxopropanoate + CoA + NADP+ <=> Acetyl-CoA + CO2 + NADPH + H+ (R00706, EC 1.2.1.18). Catalysed by malonate-semialdehyde dehydrogenase (acetylating) / methylmalonate-semialdehyde dehydrogenase: D558_0486, D558_2317.
  L-Serine => O-Acetyl-L-serine. L-Serine + Acetyl-CoA <=> O-Acetyl-L-serine + CoA (R00586, EC 2.3.1.30). Catalysed by serine O-acetyltransferase: D558_2795.
  D-Ribose 5-phosphate <=> 5-Phospho-alpha-D-ribose 1-diphosphate. ATP + D-Ribose 5-phosphate <=> AMP + 5-Phospho-alpha-D-ribose 1-diphosphate (R01049, EC 2.7.6.1). Catalysed by ribose-phosphate pyrophosphokinase: prs (D558_0440).
  2-Oxoglutarate <=> L-Glutamate. L-Glutamate + NADP+ + H2O <=> 2-Oxoglutarate + Ammonia + NADPH + H+ (R00248, EC 1.4.1.3). Catalysed by glutamate dehydrogenase (NAD(P)+): D558_3418.
  Pyruvate => Acetyl-CoA. Pyruvate + CoA + NAD+ <=> Acetyl-CoA + CO2 + NADH + H+ (R00209, EC 1.2.1.104). Catalysed by pyruvate dehydrogenase E1 component: D558_2393, aceE (D558_3308); dihydrolipoyl dehydrogenase: D558_2399, D558_3305, D558_3667; pyruvate dehydrogenase E2 component (dihydrolipoyllysine-residue acetyltransferase): aceF (D558_3307).
  (S)-3-Hydroxybutanoyl-CoA <=> Acetoacetyl-CoA. (S)-3-Hydroxybutanoyl-CoA + NADP+ <=> Acetoacetyl-CoA + NADPH + H+ (R01976, EC 1.1.1.157). Catalysed by 3-hydroxybutyryl-CoA dehydrogenase: D558_1063, D558_1772, D558_2782.
  2-Oxoglutarate => Succinyl-CoA. 2-Oxoglutarate + CoA + NAD+ <=> Succinyl-CoA + CO2 + NADH + H+ (R08549, EC 1.2.1.105). Catalysed by 2-oxoglutarate dehydrogenase E1 component: sucA; dihydrolipoyl dehydrogenase: D558_2399, D558_3305, D558_3667; 2-oxoglutarate dehydrogenase E2 component (dihydrolipoamide succinyltransferase): sucB.
  alpha-D-Glucose 6-phosphate <=> beta-D-Fructose 6-phosphate (R02740, EC 5.3.1.9). Catalysed by glucose-6-phosphate isomerase: D558_0467.
  L-Serine => Ammonia + Pyruvate. L-Serine <=> Pyruvate + Ammonia (R00220, EC 4.3.1.17, 4.3.1.19). Catalysed by L-serine dehydratase: D558_0730; threonine dehydratase: D558_0111, ilvA (D558_1838), D558_3341.
  Formate => CO2. Formate + NAD+ <=> H+ + CO2 + NADH (R00519, EC 1.17.1.9). Catalysed by formate dehydrogenase major subunit: D558_1702, D558_1703; formate dehydrogenase iron-sulfur subunit: fdxH (D558_1704), D558_2857; formate dehydrogenase subunit delta: D558_2852.
  Formaldehyde => Formate. S-Formylglutathione + H2O <=> Formate + Glutathione (R00527, EC 3.1.2.12). Catalysed by S-formylglutathione hydrolase: fghA (D558_1584).
  Formaldehyde => Formate. S-(Hydroxymethyl)glutathione + NAD+ <=> S-Formylglutathione + NADH + H+ (R06983, EC 1.1.1.284). Catalysed by S-(hydroxymethyl)glutathione dehydrogenase / alcohol dehydrogenase: D558_1583.

This pathway is Carbon metabolism - Bordetella holmesii 44057.
KEGG pathway bhm01200
Class: Pathway map

## Modules complete in this genome
  Serine biosynthesis, glycerate-3P => serine (M00020)
  Citrate cycle, first carbon oxidation, oxaloacetate => 2-oxoglutarate (M00010)
  Citrate cycle, second carbon oxidation, 2-oxoglutarate => oxaloacetate (M00011)
  Glyoxylate cycle (M00012)
  Glycolysis, core module involving three-carbon compounds (M00002)
  PRPP biosynthesis, ribose-5P => PRPP (M00005)
  Pentose phosphate pathway, non-oxidative phase, fructose-6P => ribose-5P (M00007)
  Citrate cycle (TCA cycle, Krebs cycle) (M00009)
  Glycine cleavage system (M00621)
  Phosphate acetyltransferase-acetate kinase pathway, acetyl-CoA => acetate (M00579)
  CAM (Crassulacean acid metabolism), dark (M00168)
  Pyruvate oxidation, pyruvate => acetyl-CoA (M00307)
  Methylcitrate cycle (M00982)
